Lysine biosynthesis in Streptococcus pyogenes
Subsystem of 1314.999 (emmamglass/PATHGENN), a genome-scale metabolic model of Streptococcus pyogenes. It holds 7 reactions and 8 genes.
The model file names no subsystems; reactions are grouped by the subsystem or pathway that their identifiers have in BiGG, VMH, KEGG or MetaCyc, so a group may be only a fragment of its pathway.
The model names genes by KEGG entries, such as psor:RSJ16_02955. These are probably homologs, not this organism's own genes.

1. 2-Aminoadipic Aminotransferase, EC 2.6.1.39
   L-2-Aminoadipate + 2-Oxoglutarate <=> 2-Oxoadipate + L-Glutamate  (cytosol)
   Genes: psor:RSJ16_02955 or cfm:BJL90_12675 or hhl:Halha_1641

2. N-Succinyl-L-2,6-Diaminoheptanedioate:2-Oxoglutarate Amino-Transferase, EC 2.6.1.17
   2-Oxoglutarate + N-Succinyl-L-2,6-diaminopimelate <=> N-Succinyl-L-2-amino-6-oxopimelate + L-Glutamate  (cytosol)

3. Succinyl-Coa:2,3,4,5-Tetrahydropyridine-2,6-Dicarboxylate N-Succinyltransferase, EC 2.3.1.117
   H2O + Succinyl-CoA + tetrahydrodipicolinate <=> N-Succinyl-L-2-amino-6-oxopimelate + CoA  (cytosol)

4. N-Succinyl-LL-2,6-diaminoheptanedioate amidohydrolase, EC 3.5.1.18
   N-Succinyl-L-2,6-diaminopimelate + H2O <=> LL-2,6-Diaminopimelate + Succinate  (cytosol)
   Genes: seu:SEQ_0601 or stc:str1127

5. LL-2,6-Diaminoheptanedioate 2-epimerase, EC 5.1.1.7
   LL-2,6-Diaminopimelate <=> meso-2,6-Diaminopimelate  (cytosol)

6. Udp-N-Acetylmuramoyl-L-Alanyl-D-Glutamate:(L)-Meso-2,6-Diaminoheptanedioate Gamma-Ligase (Adp-Forming), EC 6.3.2.13
   ATP + meso-2,6-Diaminopimelate + UDP-N-acetylmuramoyl-L-alanyl-D-glutamate => UDP-N-acetylmuramoyl-L-alanyl-D-gamma-glutamyl-meso-2-6-diaminopimelate + ADP + Phosphate + H+  (cytosol)

7. UDP-N-acetylmuramoyl-L-alanyl-D-glutamyl-meso-2,6-diaminopimeloyl-D-alanyl-D-alanine synthetase, EC 6.3.2.10, 6.3.2.15
   Ala-Ala + UDP-N-acetylmuramoyl-L-alanyl-D-gamma-glutamyl-meso-2-6-diaminopimelate + ATP <=> UDP-N-acetylmuramoyl-L-alanyl-D-glutamyl-6-carboxy-L-lysyl-D-alanyl- D-alanine + ADP + Phosphate + H+  (cytosol)
   Genes: spyo:STAB901_06050 or slac:SKTS_14590 or halk:CUU95_12670